One subsystem of GCA_036503815.1 (dienerlab/2026_strain_course), a genome-scale metabolic model of an organism or community that the file does not name: 3 reactions and 1 gene.

reaction | equation | compartment | EC | gene rule | PMID
ATP:lipoate adenylyltransferase | ATP + Lipoate => PPi + Lipoyl-AMP | cytosol | 6.3.1.20 | AP027764_1_3842 | -
rxn07585 | Apoprotein + Lipoyl-AMP => 2 H+ + AMP + Protein N6-(lipoyl)lysine | cytosol | 6.3.1.20 | AP027764_1_3842 | -
ATP:lipoate adenylyltransferase | ATP + (R)-Lipoic acid => PPi + Lipoyl-AMP | cytosol | 6.3.1.20 | AP027764_1_3842 | -

Subsystem: lipoate biosynthesis and incorporation II